Fructose and mannose metabolism in an organism or community that the file does not name
Subsystem of MEint4252_SEED_model (joshamilton/Hamilton_acI_2017), a genome-scale metabolic model of an organism or community that the file does not name. It holds 5 reactions and 6 genes.
The model file names no subsystems; reactions are grouped by the subsystem or pathway that their identifiers have in BiGG, VMH, KEGG or MetaCyc, so a group may be only a fragment of its pathway.

1. L-Rhamnose ketol-isomerase, EC 5.3.1.14
   L-Rhamnose <=> L-Rhamnulose  (cytosol_0)
   Genes: MEint4252_CDS_1990

2. ATP:L-rhamnulose 1-phosphotransferase, EC 2.7.1.5
   ATP + L-Rhamnulose <=> L-Rhamnulose 1-phosphate + ADP  (cytosol_0)
   Genes: MEint4252_CDS_1992

3. L-Rhamnulose-1-phosphate lactaldehyde-lyase, EC 4.1.2.19
   L-Rhamnulose 1-phosphate <=> L-Lactaldehyde + Glycerone-phosphate  (cytosol_0)
   Genes: MEint4252_CDS_1991 and MEint4252_CDS_1991

4. D-Glucitol:NAD+ 2-oxidoreductase, EC 1.1.1.15
   NAD + Sorbitol <=> H+ + NADH + D-Fructose  (cytosol_0)
   Genes: MEint4252_CDS_1262

5. D-Mannose 6-phosphate 1,6-phosphomutase, EC 5.4.2.8
   D-mannose-6-phosphate <=> D-Mannose1-phosphate  (cytosol_0)
   Genes: MEint4252_CDS_1961 or MEint4252_CDS_1488

Genes: MEint4252_CDS_1992, MEint4252_CDS_1990, MEint4252_CDS_1262, MEint4252_CDS_1961, MEint4252_CDS_1488, MEint4252_CDS_1991